One subsystem of Path2Models BMID000000142600, a genome-scale metabolic model of Bradyrhizobium oligotrophicum S58: 31 reactions and 24 genes.
The model assigns no subsystems; reactions are grouped by the KEGG pathway of their KEGG reaction, so a group may be only a fragment of its pathway. Arrows are two-way because the pipeline did not curate directions.

reaction | equation | compartment | EC | gene rule | PMID
L-serine hydro-lyase [adding 1-C-(indol-3-yl)glycerol 3-phosphate; L-tryptophan and glyceraldehyde-3-phosphate-forming] | H2O + D-glyceraldehyde 3-phosphate + L-tryptophan zwitterion <-> L-serine + (1S,2R)-1-C-(indol-3-yl)glycerol 3-phosphate(2-) | intracellular | 4.2.1.20 | trpA [S58_00970] or trpB [S58_00980] | -
(1S,2R)-1-C-(indol-3-yl)glycerol 3-phosphate D-glyceraldehyde-3-phosphate-lyase | indole + D-glyceraldehyde 3-phosphate <-> (1S,2R)-1-C-(indol-3-yl)glycerol 3-phosphate(2-) | intracellular | 4.1.2.8, 4.2.1.20 | trpA [S58_00970] | -
1-(2-Carboxyphenylamino)-1-deoxy-D-ribulose-5-phosphate carboxy-lyase(cyclizing) | H(+) + 1-(2-carboxylatophenylamino)-1-deoxy-D-ribulose 5-phosphate(3-) <-> CO(2) + H2O + (1S,2R)-1-C-(indol-3-yl)glycerol 3-phosphate(2-) | intracellular | 4.1.1.48 | trpC [S58_35240] | -
prephenate hydro-lyase (decarboxylating; phenylpyruvate-forming) | H(+) + prephenate <-> CO(2) + H2O + keto-phenylpyruvate | intracellular | 1.3.1.12, 4.2.1.51, 4.2.1.91 | S58_RS18845 [S58_38530] or S58_RS32465 [S58_66290] | -
L-arogenate hydro-lyase (decarboxylating; L-phenylalanine-forming) | H(+) + L-arogenate(1-) <-> CO(2) + H2O + L-phenylalanine | intracellular | 4.2.1.51, 4.2.1.91 | S58_RS18845 [S58_38530] or S58_RS32465 [S58_66290] | -
Prephenate:NAD+ oxidoreductase(decarboxylating) | prephenate + NAD(+) <-> NADH(2-) + CO(2) + 3-(4-hydroxyphenyl)pyruvate | intracellular | 1.3.1.12, 1.3.1.43, 1.3.1.52 | S58_RS05730 [S58_11590] | -
L-tyrosine:2-oxoglutarate aminotransferase | 2-oxoglutarate + L-tyrosine zwitterion <-> 3-(4-hydroxyphenyl)pyruvate + L-glutamate | intracellular | 2.6.1.1, 2.6.1.5, 2.6.1.57, 2.6.1.9 | S58_RS30090 [S58_61440] or hisC [S58_11600] or S58_RS14405 [S58_29380] or hisC [S58_68110] or S58_RS17840 [S58_36510] | -
Prephenate:NADP+ oxidoreductase(decarboxylating) | CO(2) + 3-(4-hydroxyphenyl)pyruvate + NADPH <-> NADP(+) + prephenate | intracellular | 1.3.1.13, 1.3.1.43 | S58_RS05730 [S58_11590] | -
Shikimate:NADP+ 3-oxidoreductase | H(+) + NADPH + 3-Dehydroshikimate <-> NADP(+) + shikimate | intracellular | 1.1.1.25, 1.1.1.282 | S58_RS09860 [S58_20090] or S58_RS25745 [S58_52530] or S58_RS30060 [S58_61380] or S58_RS32630 [S58_66620] | -
L-arogenate:NADP+ oxidoreductase | CO(2) + NADPH + L-tyrosine zwitterion <-> NADP(+) + L-arogenate(1-) | intracellular | 1.3.1.43, 1.3.1.78, 1.3.1.79 | S58_RS05730 [S58_11590] | -
L-arogenate:2-oxoglutarate aminotransferase | oxaloacetate + L-arogenate(1-) <-> L-aspartate(1-) + prephenate | intracellular | 2.6.1.57, 2.6.1.78 | S58_RS17840 [S58_36510] | -
L-arogenate:NAD+ oxidoreductase | NADH(2-) + CO(2) + L-tyrosine zwitterion <-> L-arogenate(1-) + NAD(+) | intracellular | 1.3.1.43, 1.3.1.79 | S58_RS05730 [S58_11590] | -
L-phenylalanine:NAD+ oxidoreductase (deaminating) | H2O + NAD(+) + L-phenylalanine <-> H(+) + NADH(2-) + NH4(+) + keto-phenylpyruvate | intracellular | 1.4.1.20, 1.4.1.9 | hisC [S58_11600] or S58_RS14405 [S58_29380] or S58_RS17840 [S58_36510] or S58_RS30090 [S58_61440] or hisC [S58_68110] | -
shikimate:NAD+ 3-oxidoreductase | H(+) + NADH(2-) + 3-Dehydroshikimate <-> shikimate + NAD(+) | intracellular | 1.1.1.-, 1.1.1.25, 1.1.1.282 | S58_RS09860 [S58_20090] or S58_RS25745 [S58_52530] or S58_RS30060 [S58_61380] or S58_RS32630 [S58_66620] | -
ATP:shikimate 3-phosphotransferase | H(+) + 3-phosphoshikimate + ADP <-> ATP + shikimate | intracellular | 2.7.1.71 | S58_RS34470 [S58_70300] | -
Shikimate:pyrroloquinoline-quinone 3-oxidoreductase | 3-Dehydroshikimate + pyrroloquinoline quinol(3-) <-> pyrroloquinoline quinone + shikimate | intracellular | 1.1.5.8, 1.1.99.25 | S58_RS09860 [S58_20090] or S58_RS25745 [S58_52530] or S58_RS30060 [S58_61380] or S58_RS32630 [S58_66620] | -
chorismate pyruvate-lyase (amino-accepting; anthranilate-forming) | H(+) + anthranilate + H2O + pyruvate <-> NH4(+) + chorismate(2-) | intracellular | 4.1.3.27 | S58_RS27230 [S58_55620] | -
5-O-(1-Carboxyvinyl)-3-phosphoshikimate phosphate-lyase (chorismate-forming) | chorismate(2-) + phosphate <-> 5-O-(1-carboxylatovinyl)-3-phosphonatoshikimate | intracellular | 4.2.3.5 | aroC [S58_53750] | -
Phosphoenolpyruvate:3-phosphoshikimate 5-O-(1-carboxyvinyl)-transferase | 3-phosphoshikimate + phosphoenolpyruvate <-> 5-O-(1-carboxylatovinyl)-3-phosphonatoshikimate + phosphate | intracellular | 2.5.1.19 | aroA [S58_01050] | -
Chorismate pyruvate-lyase (amino-accepting) | H(+) + anthranilate + pyruvate + L-glutamate <-> chorismate(2-) + L-glutamine zwitterion | intracellular | 4.1.3.27 | S58_RS27230 [S58_55620] | -
L-Phenylalanine:oxygen oxidoreductase (deaminating) | H2O + dioxygen + L-phenylalanine <-> NH4(+) + keto-phenylpyruvate + hydrogen peroxide | intracellular | 1.4.3.2 | hisC [S58_11600] or S58_RS14405 [S58_29380] or S58_RS17840 [S58_36510] or S58_RS30090 [S58_61440] or hisC [S58_68110] | -
L-Tyrosine:oxygen oxidoreductase (deaminating) | H(+) + H2O + dioxygen + L-tyrosine zwitterion <-> H(+) + NH4(+) + 3-(4-hydroxyphenyl)pyruvate + hydrogen peroxide | intracellular | 1.4.3.2 | hisC [S58_11600] or S58_RS14405 [S58_29380] or S58_RS17840 [S58_36510] or S58_RS30090 [S58_61440] or hisC [S58_68110] | -
L-tyrosine:pyruvate aminotransferase | pyruvate + L-tyrosine zwitterion <-> 3-(4-hydroxyphenyl)pyruvate + L-alanine zwitterion | intracellular | 2.6.1.58 | hisC [S58_11600] or S58_RS14405 [S58_29380] or S58_RS17840 [S58_36510] or S58_RS30090 [S58_61440] or hisC [S58_68110] | -
L-phenylalanine:pyruvate aminotransferase | pyruvate + L-phenylalanine <-> keto-phenylpyruvate + L-alanine zwitterion | intracellular | 2.6.1.58 | hisC [S58_11600] or S58_RS14405 [S58_29380] or S58_RS17840 [S58_36510] or S58_RS30090 [S58_61440] or hisC [S58_68110] | -
L-Phenylalanine:2-oxoglutarate aminotransferase | 2-oxoglutarate + L-phenylalanine <-> keto-phenylpyruvate + L-glutamate | intracellular | 2.6.1.1, 2.6.1.24, 2.6.1.42, 2.6.1.5, 2.6.1.57, 2.6.1.58, 2.6.1.60, 2.6.1.7, 2.6.1.9 | S58_RS17840 [S58_36510] or hisC [S58_11600] or S58_RS14405 [S58_29380] or hisC [S58_68110] or S58_RS30090 [S58_61440] | -
L-serine hydro-lyase (adding indole; L-tryptophan-forming) | H2O + L-tryptophan zwitterion <-> indole + L-serine | intracellular | 4.2.1.122, 4.2.1.20 | trpB [S58_00980] or trpA [S58_00970] | -
Phosphoenolpyruvate:D-erythrose-4-phosphate C-(1-carboxyvinyl)transferase (phosphate hydrolysing, 2-carboxy-2-oxoethyl-forming) | H2O + D-erythrose 4-phosphate(2-) + phosphoenolpyruvate <-> 7-phospho-2-dehydro-3-deoxy-D-arabino-heptonate + phosphate | intracellular | 2.5.1.54, 4.1.2.15 | S58_RS14560 [S58_29710] or S58_RS18350 [S58_37510] | -
2-Dehydro-3-deoxy-D-arabino-heptonate 7-phosphate phosphate-lyase (cyclyzing) | (-)-3-dehydroquinate + phosphate <-> 7-phospho-2-dehydro-3-deoxy-D-arabino-heptonate | intracellular | 4.2.3.4, 4.6.1.3 | aroB [S58_70290] | -
N-(5-Phospho-D-ribosyl)anthranilate:pyrophosphate phosphoribosyl-transferase | anthranilate + 5-phosphoribosyl diphosphate <-> diphosphate(3-) + N-(5-phosphonato-beta-D-ribosyl)anthranilate | intracellular | 2.4.2.18 | trpD [S58_35250] | -
N-(5-Phospho-beta-D-ribosyl)anthranilate ketol-isomerase | N-(5-phosphonato-beta-D-ribosyl)anthranilate <-> 1-(2-carboxylatophenylamino)-1-deoxy-D-ribulose 5-phosphate(3-) | intracellular | 5.3.1.24 | S58_RS00500 [S58_00990] | -
3-Dehydroquinate hydro-lyase | H2O + 3-Dehydroshikimate <-> (-)-3-dehydroquinate | intracellular | 4.2.1.10 | aroQ [S58_36610] | -

Subsystem: Phenylalanine, tyrosine and tryptophan biosynthesis